Galactose metabolism - Sphingorhabdus sp. M41
KEGG pathway sphg00052
Organism: Sphingorhabdus sp. M41 (Prokaryotes > Bacteria > Alphaproteobacteria > Sphingorhabdus)
The steps and any description are KEGG's general ones. This genome's genes are matched to them by orthology.
Class: Metabolism > Carbohydrate metabolism

Reactions:
UDP-alpha-D-galactose <=> UDP-glucose. UDP-glucose <=> UDP-alpha-D-galactose (R00291, EC 5.1.3.2). Catalysed by UDP-glucose 4-epimerase: AZE99_01050.
D-Tagatose 6-phosphate <=> D-Tagatose 1,6-bisphosphate. D-Tagatose 6-phosphate + ATP <=> D-Tagatose 1,6-bisphosphate + ADP (R03236, EC 2.7.1.11). Catalysed by ATP-dependent phosphofructokinase / diphosphate-dependent phosphofructokinase: AZE99_05755.
D-Glucose 1-phosphate <=> UDP-glucose. UTP + D-Glucose 1-phosphate <=> Diphosphate + UDP-glucose (R00289, EC 2.7.7.9). Catalysed by UTP--glucose-1-phosphate uridylyltransferase: AZE99_01765.
